One subsystem of Achromobacter xylosoxidans G1414 (cristalzucsd/Achromobacter_xylosoxidans), a genome-scale metabolic model of Achromobacter xylosoxidans: 6 reactions and 8 genes.
The model file names no subsystems; reactions are grouped by the subsystem or pathway that their identifiers have in BiGG, VMH, KEGG or MetaCyc, so a group may be only a fragment of its pathway.

1. Methylglyoxal synthase, EC 4.2.3.3
   Dihydroxyacetone phosphate => Phosphate + Methylglyoxal  (cytoplasm)
   Genes: fig|222.442.peg.942
   Rhea 17939, 17938; KEGG R01016; MetaNetX MNXR101551

2. Lactoylglutathione lyase, EC 4.4.1.5
   Reduced glutathione + Methylglyoxal => (R)-S-Lactoylglutathione  (cytoplasm)
   Genes: fig|222.442.peg.5534
   Rhea 19071, 19072; KEGG R02530; MetaNetX MNXR100355

3. Hydroxyacylglutathione hydrolase, EC 3.1.2.6
   (R)-S-Lactoylglutathione + H2O => H+ + Reduced glutathione + D-Lactate  (cytoplasm)
   Genes: fig|222.442.peg.5350
   Rhea 25246, 25247; KEGG R01736; MetaNetX MNXR100353

4. Aldose reductase (methylglyoxal), EC 1.1.1.-
   H+ + Methylglyoxal + NADPH => NADP+ + Acetol cytosol  (cytoplasm)
   Genes: fig|222.442.peg.3518 or fig|222.442.peg.2689 or fig|222.442.peg.3063
   Rhea 27986, 27988; KEGG R02528; MetaNetX MNXR95788

5. D-Lactaldehyde:NAD+ 1-oxidoreductase, EC 1.1.1.79, 1.1.1.78
   H+ + Methylglyoxal + NADH => NAD+ + D-Lactaldehyde  (cytoplasm)
   Genes: fig|222.442.peg.467
   Rhea 24531, 24529; KEGG R02527; MetaNetX MNXR101008

6. Aldose reductase (methylglyoxal) (nadh)
   H+ + Methylglyoxal + NADH => NAD+ + Acetol cytosol  (cytoplasm)
   Genes: fig|222.442.peg.3293

Subsystem: Methylglyoxal Metabolism